# Mismatch repair - Klebsiella sp. MPUS7
KEGG pathway klp03430
Organism: Klebsiella sp. MPUS7 (Prokaryotes > Bacteria > Enterobacteria > Klebsiella)
Derived from the reference map by orthology, which does not show that the pathway is active here.
Only part of this genome's gene assignments is listed here.
Class: Genetic Information Processing > Replication and repair

Genes
- sbcB (GUC22_08830): exodeoxyribonuclease I [K01141; EC 3.1.11.1]
- ligB (GUC22_00575): DNA ligase (NAD+) [K01972; EC 6.5.1.2]
- ligA (GUC22_06995): DNA ligase (NAD+) [K01972; EC 6.5.1.2]
- dnaE (GUC22_21955): DNA polymerase III subunit alpha [K02337; EC 2.7.7.7]
- dnaN (GUC22_00010): DNA polymerase III subunit beta [K02338; EC 2.7.7.7]
- holA (GUC22_19230): DNA polymerase III subunit delta [K02340; EC 2.7.7.7]
- holB (GUC22_16165): DNA polymerase III subunit delta' [K02341; EC 2.7.7.7]
- dnaQ (GUC22_21795): DNA polymerase III subunit epsilon [K02342; EC 2.7.7.7]
- mutS (GUC22_05185): DNA mismatch repair protein MutS [K03555]
- mutL (GUC22_24535): DNA mismatch repair protein MutL [K03572]
- mutH (GUC22_04550): DNA mismatch repair protein MutH [K03573]
- xseA (GUC22_06590): exodeoxyribonuclease VII large subunit [K03601; EC 3.1.11.6]
- xseB (GUC22_20895): exodeoxyribonuclease VII small subunit [K03602; EC 3.1.11.6]
- uvrD (GUC22_26000): ATP-dependent DNA helicase UvrD/PcrA/SRS2 [K03657; EC 5.6.2.4]
- recJ (GUC22_04040): single-stranded-DNA-specific exonuclease [K07462; EC 3.1.-.-]
- exoX (GUC22_09830): exodeoxyribonuclease X [K10857; EC 3.1.11.-]
